Carbon metabolism - Fervidibacter sacchari
KEGG pathway fsh01200
Organism: Fervidibacter sacchari (Prokaryotes > Bacteria > Bacteria incertae sedis > Fervidibacter)
Projected from a reference pathway through KEGG orthologs, so not all of it need apply to this organism.
Class: Pathway map

Glycolysis (Embden-Meyerhof pathway), glucose => pyruvate (module M00001, complete in this genome):
1) alpha-D-Glucose => alpha-D-Glucose 6-phosphate. ATP + alpha-D-Glucose <=> ADP + alpha-D-Glucose 6-phosphate (R01786, EC 2.7.1.2). Catalysed by glucokinase: Q2T83_00735, Q2T83_05010, Q2T83_15820.
2) alpha-D-Glucose 6-phosphate <=> D-Fructose 6-phosphate (R13199, EC 5.3.1.9). Catalysed by glucose-6-phosphate isomerase, archaeal: Q2T83_00730.
3) D-Fructose 6-phosphate => D-Fructose 1,6-bisphosphate. ATP + D-Fructose 6-phosphate <=> ADP + D-Fructose 1,6-bisphosphate (R00756, EC 2.7.1.11). Catalysed by 6-phosphofructokinase 1: pfkA (Q2T83_10170); ATP-dependent phosphofructokinase / diphosphate-dependent phosphofructokinase: pfp (Q2T83_17080).
4) D-Fructose 1,6-bisphosphate <=> Glycerone phosphate + D-Glyceraldehyde 3-phosphate (R01068, EC 4.1.2.13). Catalysed by fructose-bisphosphate aldolase, class I: Q2T83_03660.
5) Glycerone phosphate <=> D-Glyceraldehyde 3-phosphate. D-Glyceraldehyde 3-phosphate <=> Glycerone phosphate (R01015, EC 5.3.1.1). Catalysed by triosephosphate isomerase (TIM): tpiA (Q2T83_05680).
6) D-Glyceraldehyde 3-phosphate <=> 3-Phospho-D-glyceroyl phosphate. D-Glyceraldehyde 3-phosphate + Orthophosphate + NAD+ <=> 3-Phospho-D-glyceroyl phosphate + NADH + H+ (R01061, EC 1.2.1.12). Catalysed by glyceraldehyde 3-phosphate dehydrogenase (phosphorylating): gap (Q2T83_03025).
7) 3-Phospho-D-glyceroyl phosphate <=> 3-Phospho-D-glycerate. ATP + 3-Phospho-D-glycerate <=> ADP + 3-Phospho-D-glyceroyl phosphate (R01512, EC 2.7.2.3). Catalysed by phosphoglycerate kinase: Q2T83_03610.
8) 3-Phospho-D-glycerate <=> 2-Phospho-D-glycerate. 2-Phospho-D-glycerate <=> 3-Phospho-D-glycerate (R01518, EC 5.4.2.12). Catalysed by 2,3-bisphosphoglycerate-independent phosphoglycerate mutase: Q2T83_09045, Q2T83_14785.
9) 2-Phospho-D-glycerate <=> Phosphoenolpyruvate. 2-Phospho-D-glycerate <=> Phosphoenolpyruvate + H2O (R00658, EC 4.2.1.11). Catalysed by enolase 1/2/3: eno (Q2T83_17490).
10) Phosphoenolpyruvate => Pyruvate. ATP + Pyruvate <=> ADP + Phosphoenolpyruvate (R00200, EC 2.7.1.40). Catalysed by pyruvate kinase: pyk (Q2T83_04025).

Pentose phosphate pathway, oxidative phase, glucose-6P => ribulose-5P (module M00006, complete in this genome):
1) beta-D-Glucose 6-phosphate => D-Glucono-1,5-lactone 6-phosphate. beta-D-Glucose 6-phosphate + NADP+ <=> D-Glucono-1,5-lactone 6-phosphate + NADPH + H+ (R02736, EC 1.1.1.363, 1.1.1.49). Catalysed by glucose-6-phosphate 1-dehydrogenase: zwf (Q2T83_03230). Alternatively: beta-D-Glucose 6-phosphate + NAD+ <=> D-Glucono-1,5-lactone 6-phosphate + NADH + H+ (R10907, EC 1.1.1.363). Catalysed by glucose-6-phosphate 1-dehydrogenase: zwf.
2) D-Glucono-1,5-lactone 6-phosphate => 6-Phospho-D-gluconate. D-Glucono-1,5-lactone 6-phosphate + H2O <=> 6-Phospho-D-gluconate (R02035, EC 3.1.1.31). Catalysed by 6-phosphogluconolactonase: Q2T83_12465.
3) 6-Phospho-D-gluconate => D-Ribulose 5-phosphate. 6-Phospho-D-gluconate + NADP+ <=> D-Ribulose 5-phosphate + CO2 + NADPH + H+ (R01528, EC 1.1.1.44). Catalysed by 6-phosphogluconate dehydrogenase: gnd (Q2T83_06580). Alternatively: 6-Phospho-D-gluconate + NAD+ <=> D-Ribulose 5-phosphate + CO2 + NADH + H+ (R10221, EC 1.1.1.343). Catalysed by 6-phosphogluconate dehydrogenase: gnd.

Glycine cleavage system (module M00621, complete in this genome):
1) Glycine + Lipoylprotein <=> [Protein]-S8-aminomethyldihydrolipoyllysine + CO2 (R03425, EC 1.4.4.2). Catalysed by glycine cleavage system P protein (glycine dehydrogenase) subunit 1: gcvPA (Q2T83_03580); glycine cleavage system P protein (glycine dehydrogenase) subunit 2: gcvPB (Q2T83_00535).
2) [Protein]-S8-aminomethyldihydrolipoyllysine + Tetrahydrofolate <=> Dihydrolipoylprotein + 5,10-Methylenetetrahydrofolate + Ammonia (R04125, EC 2.1.2.10). Catalysed by glycine cleavage system T protein (aminomethyltransferase): gcvT (Q2T83_15135).
3) Dihydrolipoylprotein => Lipoylprotein. Dihydrolipoylprotein + NAD+ <=> Lipoylprotein + NADH + H+ (R03815, EC 1.8.1.4). Catalysed by dihydrolipoyl dehydrogenase: lpdA (Q2T83_14135).
4) From the substrate of step 2: Glycine + Tetrahydrofolate => Ammonia + 5,10-Methylenetetrahydrofolate. Glycine + Tetrahydrofolate + NAD+ <=> 5,10-Methylenetetrahydrofolate + Ammonia + CO2 + NADH + H+ (R01221, EC 1.4.1.27). Catalysed by glycine cleavage system P protein (glycine dehydrogenase) subunit 1: gcvPA; glycine cleavage system P protein (glycine dehydrogenase) subunit 2: gcvPB; dihydrolipoyl dehydrogenase: lpdA; glycine cleavage system T protein (aminomethyltransferase): gcvT; glycine cleavage system H protein: gcvH (Q2T83_03575).

Citrate cycle, first carbon oxidation, oxaloacetate => 2-oxoglutarate (module M00010, complete in this genome):
1) Oxaloacetate + Acetyl-CoA <=> Citrate. Citrate + CoA <=> Acetyl-CoA + H2O + Oxaloacetate (R00351, EC 2.3.3.5). Catalysed by 2-methylcitrate synthase: Q2T83_14025.
2) Citrate => Isocitrate. Citrate <=> cis-Aconitate + H2O (R01325, EC 4.2.1.3). Catalysed by aconitate hydratase A / 2-methylisocitrate dehydratase: acnA (Q2T83_00525). Then: Isocitrate <=> cis-Aconitate + H2O (R01900, EC 4.2.1.3). Catalysed by aconitate hydratase A / 2-methylisocitrate dehydratase: acnA. Alternatively: Citrate <=> Isocitrate (R01324, EC 4.2.1.3). Catalysed by aconitate hydratase A / 2-methylisocitrate dehydratase: acnA.
3) Isocitrate => 2-Oxoglutarate. Isocitrate + NADP+ <=> Oxalosuccinate + NADPH + H+ (R01899, EC 1.1.1.42). Catalysed by isocitrate dehydrogenase: icd (Q2T83_09615). Then: Oxalosuccinate <=> 2-Oxoglutarate + CO2 (R00268, EC 1.1.1.42). Catalysed by isocitrate dehydrogenase: icd. Alternatively: Isocitrate + NADP+ <=> 2-Oxoglutarate + CO2 + NADPH + H+ (R00267, EC 1.1.1.42). Catalysed by isocitrate dehydrogenase: icd.

Cysteine biosynthesis, serine => cysteine (module M00021, complete in this genome):
1) L-Serine => O-Acetyl-L-serine. L-Serine + Acetyl-CoA <=> O-Acetyl-L-serine + CoA (R00586, EC 2.3.1.30). Catalysed by serine O-acetyltransferase: cysE (Q2T83_11715).
2) O-Acetyl-L-serine + Hydrogen sulfide => L-Cysteine. O-Acetyl-L-serine + Hydrogen sulfide <=> L-Cysteine + Acetate (R00897, EC 2.5.1.47). Catalysed by cysteine synthase: cysK (Q2T83_11415).

CAM (Crassulacean acid metabolism), dark (module M00168, complete in this genome):
1) Phosphoenolpyruvate + CO2 => Oxaloacetate. Orthophosphate + Oxaloacetate <=> H2O + Phosphoenolpyruvate + CO2 (R00345, EC 4.1.1.31). Catalysed by phosphoenolpyruvate carboxylase: ppcA (Q2T83_10940).
2) Oxaloacetate <=> (S)-Malate. (S)-Malate + NAD+ <=> Oxaloacetate + NADH + H+ (R00342, EC 1.1.1.37). Catalysed by malate dehydrogenase: mdh (Q2T83_03960).

Pentose phosphate pathway (Pentose phosphate cycle) (module M00004, partly present):
1) beta-D-Glucose 6-phosphate => D-Glucono-1,5-lactone 6-phosphate. Reaction R02736 (zwf), as in step 1 of module M00006. Alternatively: Reaction R10907 (zwf), as in step 1 of module M00006.
2) D-Glucono-1,5-lactone 6-phosphate => 6-Phospho-D-gluconate. Reaction R02035 (Q2T83_12465), as in step 2 of module M00006.
3) 6-Phospho-D-gluconate => D-Ribulose 5-phosphate. Reaction R01528 (gnd), as in step 3 of module M00006. Alternatively: Reaction R10221 (gnd), as in step 3 of module M00006.
4) D-Ribulose 5-phosphate <=> D-Xylulose 5-phosphate (R01529, EC 5.1.3.1). Catalysed by ribulose-phosphate 3-epimerase: rpe (Q2T83_17840).
5) From the product of step 3: D-Ribulose 5-phosphate <=> D-Ribose 5-phosphate. D-Ribose 5-phosphate <=> D-Ribulose 5-phosphate (R01056, EC 5.3.1.6). Catalysed by ribose 5-phosphate isomerase B: Q2T83_17340.
6) D-Ribose 5-phosphate + D-Xylulose 5-phosphate <=> Sedoheptulose 7-phosphate + D-Glyceraldehyde 3-phosphate. Sedoheptulose 7-phosphate + D-Glyceraldehyde 3-phosphate <=> D-Ribose 5-phosphate + D-Xylulose 5-phosphate (R01641, EC 2.2.1.1). Catalysed by transketolase: Q2T83_09735.
7) Sedoheptulose 7-phosphate + D-Glyceraldehyde 3-phosphate <=> D-Erythrose 4-phosphate + D-Fructose 6-phosphate. Reaction R08575. No gene is listed for this step.
8) D-Erythrose 4-phosphate + D-Xylulose 5-phosphate <=> D-Fructose 6-phosphate + D-Glyceraldehyde 3-phosphate. D-Fructose 6-phosphate + D-Glyceraldehyde 3-phosphate <=> D-Erythrose 4-phosphate + D-Xylulose 5-phosphate (R01067, EC 2.2.1.1). Catalysed by transketolase: Q2T83_09735.
9) D-Fructose 6-phosphate <=> alpha-D-Glucose 6-phosphate. Reaction R13199 (Q2T83_00730), as in step 2 of module M00001.
10) alpha-D-Glucose 6-phosphate <=> beta-D-Glucose 6-phosphate (R02739, EC 5.3.1.9). Catalysed by glucose-6-phosphate isomerase, archaeal: Q2T83_00730.

Reductive citrate cycle (Arnon-Buchanan cycle) (module M00173, partly present):
1) Acetyl-CoA <=> Pyruvate. 2 Reduced ferredoxin + Acetyl-CoA + CO2 + 2 H+ <=> 2 Oxidized ferredoxin + Pyruvate + CoA (R01196, EC 1.2.7.1, 1.2.7.11). Catalysed by pyruvate ferredoxin oxidoreductase alpha subunit: porA (Q2T83_15240); pyruvate ferredoxin oxidoreductase beta subunit: Q2T83_15225; pyruvate ferredoxin oxidoreductase gamma subunit: Q2T83_15245; 2-oxoglutarate/2-oxoacid ferredoxin oxidoreductase subunit alpha: Q2T83_02905, Q2T83_05210, Q2T83_12580; 2-oxoglutarate/2-oxoacid ferredoxin oxidoreductase subunit beta: Q2T83_02910, Q2T83_05215, Q2T83_12620, Q2T83_12625.
2) Pyruvate => Phosphoenolpyruvate. ATP + Pyruvate + Orthophosphate <=> AMP + Phosphoenolpyruvate + Diphosphate (R00206, EC 2.7.9.1). Catalysed by pyruvate, orthophosphate dikinase: ppdK (Q2T83_12970).
3) Phosphoenolpyruvate => Oxaloacetate. Reaction R00345 (ppcA), as in step 1 of module M00168.
4) Oxaloacetate <=> (S)-Malate. Reaction R00342 (mdh), as in step 2 of module M00168.
5) (S)-Malate <=> Fumarate. (S)-Malate <=> Fumarate + H2O (R01082, EC 4.2.1.2). Catalysed by fumarate hydratase, class II: Q2T83_02920.
6) Fumarate <=> Succinate. Quinone + Succinate <=> Hydroquinone + Fumarate (R02164, EC 1.3.5.1). Catalysed by succinate dehydrogenase flavoprotein subunit: sdhA (Q2T83_05040); succinate dehydrogenase iron-sulfur subunit: Q2T83_16785; succinate dehydrogenase membrane anchor subunit: sdhC (Q2T83_13190).
7) Succinate <=> Succinyl-CoA. ATP + Succinate + CoA <=> ADP + Orthophosphate + Succinyl-CoA (R00405, EC 6.2.1.5). Catalysed by succinyl-CoA synthetase alpha subunit: sucD (Q2T83_05055); succinyl-CoA synthetase beta subunit: sucC (Q2T83_15050).
8) Succinyl-CoA <=> 2-Oxoglutarate. 2 Reduced ferredoxin + Succinyl-CoA + CO2 + 2 H+ <=> 2 Oxidized ferredoxin + 2-Oxoglutarate + CoA (R01197, EC 1.2.7.11, 1.2.7.3). Catalysed by 2-oxoglutarate/2-oxoacid ferredoxin oxidoreductase subunit alpha: Q2T83_02905, Q2T83_05210, Q2T83_12580; 2-oxoglutarate/2-oxoacid ferredoxin oxidoreductase subunit beta: Q2T83_02910, Q2T83_05215, Q2T83_12620, Q2T83_12625; 2-oxoglutarate ferredoxin oxidoreductase subunit delta: Q2T83_12575; 2-oxoglutarate ferredoxin oxidoreductase subunit gamma: Q2T83_12630.
9) 2-Oxoglutarate <=> Isocitrate. Reaction R00267 (icd), as in step 3 of module M00010.
10) Isocitrate => cis-Aconitate. Reaction R01900 (acnA), as in step 2 of module M00010.
11) cis-Aconitate => Citrate. Reaction R01325 (acnA), as in step 2 of module M00010.
12) Citrate => (3S)-Citryl-CoA. Reaction R01322. No gene is listed for this step.
13) (3S)-Citryl-CoA => Oxaloacetate + Acetyl-CoA. Reaction R00354. No gene is listed for this step.

Formaldehyde assimilation, serine pathway (module M00346, partly present):
1) Glycine => L-Serine. 5,10-Methylenetetrahydrofolate + Glycine + H2O <=> Tetrahydrofolate + L-Serine (R00945, EC 2.1.2.1). Catalysed by glycine hydroxymethyltransferase: glyA (Q2T83_07570).
2) L-Serine => Hydroxypyruvate. L-Serine + Glyoxylate <=> Hydroxypyruvate + Glycine (R00588, EC 2.6.1.45). Catalysed by alanine-glyoxylate transaminase / serine-glyoxylate transaminase / serine-pyruvate transaminase: Q2T83_17390.
3) Hydroxypyruvate => D-Glycerate. Reaction R01388. No gene is listed for this step.
4) D-Glycerate => 2-Phospho-D-glycerate. Reaction R08572. No gene is listed for this step.
5) 2-Phospho-D-glycerate <=> Phosphoenolpyruvate. Reaction R00658 (eno), as in step 9 of module M00001.
6) Phosphoenolpyruvate => Oxaloacetate. Reaction R00345 (ppcA), as in step 1 of module M00168.
7) Oxaloacetate <=> (S)-Malate. Reaction R00342 (mdh), as in step 2 of module M00168.
8) (S)-Malate => L-Malyl-CoA. Reaction R01256. No gene is listed for this step.
9) L-Malyl-CoA <=> Glyoxylate. Reaction R00473. No gene is listed for this step.
10) Glyoxylate => Glycine. Reaction R00588 (Q2T83_17390), as in step 2 of module M00346.

Serine biosynthesis, glycerate-3P => serine (module M00020, partly present):
1) 3-Phospho-D-glycerate => 3-Phosphonooxypyruvate. 3-Phospho-D-glycerate + NAD+ <=> 3-Phosphonooxypyruvate + NADH + H+ (R01513, EC 1.1.1.95). Catalysed by D-3-phosphoglycerate dehydrogenase / 2-oxoglutarate reductase: Q2T83_11145, Q2T83_16085, serA (Q2T83_17030).
2) 3-Phosphonooxypyruvate => O-Phospho-L-serine. Reaction R04173. No gene is listed for this step.
3) O-Phospho-L-serine => L-Serine. O-Phospho-L-serine + H2O <=> L-Serine + Orthophosphate (R00582, EC 3.1.3.3). Catalysed by phosphoserine phosphatase: Q2T83_09050, Q2T83_15945.

Further reactions:
* Acetyl-CoA => Malonyl-CoA. ATP + Acetyl-CoA + HCO3- <=> ADP + Orthophosphate + Malonyl-CoA (R00742, EC 6.4.1.2). Catalysed by acetyl-CoA carboxylase, biotin carboxylase subunit: accC (Q2T83_13675); acetyl-CoA carboxylase carboxyl transferase subunit alpha: Q2T83_17300; acetyl-CoA carboxylase carboxyl transferase subunit beta: Q2T83_09655; acetyl-CoA carboxylase biotin carboxyl carrier protein: Q2T83_05400, Q2T83_13685.
* D-Erythrose 4-phosphate + Glycerone phosphate => Sedoheptulose 1,7-bisphosphate. Sedoheptulose 1,7-bisphosphate <=> Glycerone phosphate + D-Erythrose 4-phosphate (R01829, EC 4.1.2.13). Catalysed by fructose-bisphosphate aldolase, class I: Q2T83_03660.
* Glyoxylate + L-Glutamate => 2-Oxoglutarate + Glycine. Glycine + 2-Oxoglutarate <=> Glyoxylate + L-Glutamate (R00372, EC 2.6.1.44). Catalysed by alanine-glyoxylate transaminase / serine-glyoxylate transaminase / serine-pyruvate transaminase: Q2T83_17390.
* Glyoxylate => Glycine. L-Alanine + Glyoxylate <=> Pyruvate + Glycine (R00369, EC 2.6.1.44). Catalysed by alanine-glyoxylate transaminase / serine-glyoxylate transaminase / serine-pyruvate transaminase: Q2T83_17390.
* Coenzyme M 7-mercaptoheptanoylthreonine-phosphate heterodisulfide => Coenzyme B + Coenzyme M. Coenzyme B + Coenzyme M + 2 Oxidized ferredoxin <=> Coenzyme M 7-mercaptoheptanoylthreonine-phosphate heterodisulfide + 2 Reduced ferredoxin + 2 H+ (R11931, EC 1.8.7.3). Catalysed by heterodisulfide reductase subunit C2: Q2T83_12635, Q2T83_12655.
* Coenzyme M 7-mercaptoheptanoylthreonine-phosphate heterodisulfide => Coenzyme B + Coenzyme M. Coenzyme B + Coenzyme M + 2 Coenzyme F420 + 2 Reduced ferredoxin + 2 H+ <=> Coenzyme M 7-mercaptoheptanoylthreonine-phosphate heterodisulfide + 2 Reduced coenzyme F420 + 2 Oxidized ferredoxin (R11928, EC 1.8.98.4). Catalysed by heterodisulfide reductase subunit C2: Q2T83_12635, Q2T83_12655.
* Coenzyme M 7-mercaptoheptanoylthreonine-phosphate heterodisulfide => Coenzyme B + Coenzyme M. Coenzyme B + Coenzyme M + 2 Reduced ferredoxin + 2 H+ <=> Coenzyme M 7-mercaptoheptanoylthreonine-phosphate heterodisulfide + 2 Oxidized ferredoxin + 2 Hydrogen (R11943, EC 1.8.98.5). Catalysed by heterodisulfide reductase subunit C2: Q2T83_12635, Q2T83_12655.
* Coenzyme M 7-mercaptoheptanoylthreonine-phosphate heterodisulfide => Coenzyme B + Coenzyme M. Coenzyme B + Coenzyme M + 2 Reduced ferredoxin + 2 CO2 + 2 H+ <=> Coenzyme M 7-mercaptoheptanoylthreonine-phosphate heterodisulfide + 2 Oxidized ferredoxin + 2 Formate (R11944, EC 1.8.98.6). Catalysed by heterodisulfide reductase subunit C2: Q2T83_12635, Q2T83_12655.
* Acetate => Acetyl-CoA. ATP + Acetate + CoA <=> AMP + Diphosphate + Acetyl-CoA (R00235, EC 6.2.1.1). Catalysed by acetyl-CoA synthetase: acs (Q2T83_04655).
* 10-Formyltetrahydrofolate => 5,10-Methenyltetrahydrofolate. 5,10-Methenyltetrahydrofolate + H2O <=> 10-Formyltetrahydrofolate + H+ (R01655, EC 3.5.4.9). Catalysed by methylenetetrahydrofolate dehydrogenase (NADP+) / methenyltetrahydrofolate cyclohydrolase: Q2T83_13665.
* 5,10-Methenyltetrahydrofolate => 5,10-Methylenetetrahydrofolate. 5,10-Methylenetetrahydrofolate + NADP+ <=> 5,10-Methenyltetrahydrofolate + NADPH (R01220, EC 1.5.1.5). Catalysed by methylenetetrahydrofolate dehydrogenase (NADP+) / methenyltetrahydrofolate cyclohydrolase: Q2T83_13665.
* 2-Dehydro-3-deoxy-D-gluconate => 2-Dehydro-3-deoxy-6-phospho-D-gluconate. ATP + 2-Dehydro-3-deoxy-D-gluconate <=> ADP + 2-Dehydro-3-deoxy-6-phospho-D-gluconate (R01541, EC 2.7.1.45). Catalysed by 2-dehydro-3-deoxygluconokinase: Q2T83_13445.
* Methanol => 2-(Methylthio)ethanesulfonate. Methanol + Coenzyme M <=> 2-(Methylthio)ethanesulfonate + H2O (R09098, EC 2.1.1.90). Catalysed by methanol---5-hydroxybenzimidazolylcobamide Co-methyltransferase: Q2T83_17060.
* D-Ribose 5-phosphate <=> 5-Phospho-alpha-D-ribose 1-diphosphate. ATP + D-Ribose 5-phosphate <=> AMP + 5-Phospho-alpha-D-ribose 1-diphosphate (R01049, EC 2.7.6.1). Catalysed by ribose-phosphate pyrophosphokinase: Q2T83_00215.
* 2-Oxoglutarate <=> L-Glutamate. L-Glutamate + NADP+ + H2O <=> 2-Oxoglutarate + Ammonia + NADPH + H+ (R00248, EC 1.4.1.3). Catalysed by glutamate dehydrogenase (NAD(P)+): Q2T83_04495, Q2T83_12815.
* (Z)-But-2-ene-1,2,3-tricarboxylate <=> (2S,3R)-3-Hydroxybutane-1,2,3-tricarboxylate. (2S,3R)-3-Hydroxybutane-1,2,3-tricarboxylate <=> (Z)-But-2-ene-1,2,3-tricarboxylate + H2O (R04425, EC 4.2.1.99). Catalysed by aconitate hydratase A / 2-methylisocitrate dehydratase: acnA.
* Pyruvate => Acetyl-CoA. Pyruvate + CoA + NAD+ <=> Acetyl-CoA + CO2 + NADH + H+ (R00209, EC 1.2.1.104). Catalysed by dihydrolipoyl dehydrogenase: lpdA.
* 2-Oxoglutarate => Succinyl-CoA. 2-Oxoglutarate + CoA + NAD+ <=> Succinyl-CoA + CO2 + NADH + H+ (R08549, EC 1.2.1.105). Catalysed by dihydrolipoyl dehydrogenase: lpdA.
* alpha-D-Glucose 6-phosphate <=> beta-D-Fructose 6-phosphate (R02740, EC 5.3.1.9). Catalysed by glucose-6-phosphate isomerase, archaeal: Q2T83_00730.
* L-Serine => Ammonia + Pyruvate. L-Serine <=> Pyruvate + Ammonia (R00220, EC 4.3.1.19). Catalysed by threonine dehydratase: Q2T83_13980.
* D-Gluconic acid => 6-Phospho-D-gluconate. ATP + D-Gluconic acid <=> ADP + 6-Phospho-D-gluconate (R01737, EC 2.7.1.12). Catalysed by gluconokinase: Q2T83_16800.

Other genes on the map:
* Q2T83_15270: oxaloacetate decarboxylase [K03417; EC 4.1.3.30]

Modules complete in this genome:
* Cysteine biosynthesis, serine => cysteine (M00021)
* Citrate cycle, first carbon oxidation, oxaloacetate => 2-oxoglutarate (M00010)
* Glycolysis, core module involving three-carbon compounds (M00002)
* PRPP biosynthesis, ribose-5P => PRPP (M00005)
* Pentose phosphate pathway, oxidative phase, glucose-6P => ribulose-5P (M00006)
* Glycolysis (Embden-Meyerhof pathway), glucose => pyruvate (M00001)
* Glycine cleavage system (M00621)
* CAM (Crassulacean acid metabolism), dark (M00168)
